Cardiolipin Biosynthesis CL(18:1(9Z)/20:5(5Z,8Z,11Z,14Z,17Z)/22:5(4Z,7Z,10Z,13Z,16Z)/18:0) (SMP0293311, PW298936)

Organism: Mus musculus
Category: Metabolite Pathway / Metabolic
Propagated by homology from PW217565

Summary:
Cardiolipin (CL) is an important component of the inner mitochondrial membrane where it constitutes about 20% of the total lipid composition. It is essential for the optimal function of numerous enzymes that are involved in mitochondrial energy metabolism (Wikipedia). Cardiolipin biosynthesis occurs mainly in the mitochondria, but there also exists an alternative synthesis route for CDP-diacylglycerol that takes place in the endoplasmic reticulum. This second route may supplement this pathway. All membrane-localized enzymes are coloured dark green in the image. First, dihydroxyacetone phosphate (or glycerone phosphate) from glycolysis is used by the cytosolic enzyme glycerol-3-phosphate dehydrogenase [NAD(+)] to synthesize sn-glycerol 3-phosphate. Second, the mitochondrial outer membrane enzyme glycerol-3-phosphate acyltransferase esterifies an acyl-group to the sn-1 position of sn-glycerol 3-phosphate to form 1-acyl-sn-glycerol 3-phosphate (lysophosphatidic acid or LPA). Third, the enzyme 1-acyl-sn-glycerol-3-phosphate acyltransferase converts LPA into phosphatidic acid (PA or 1,2-diacyl-sn-glycerol 3-phosphate) by esterifying an acyl-group to the sn-2 position of the glycerol backbone. PA is then transferred to the inner mitochondrial membrane to continue cardiolipin synthesis. Fourth, magnesium-dependent phosphatidate cytidylyltransferase catalyzes the conversion of PA into CDP-diacylglycerol. Fifth, CDP-diacylglycerol--glycerol-3-phosphate 3-phosphatidyltransferase synthesizes phosphatidylglycerophosphate (PGP). Sixth, phosphatidylglycerophosphatase and protein-tyrosine phosphatase dephosphorylates PGP to form phosphatidylglycerol (PG). Last, cardiolipin synthase catalyzes the synthesis of cardiolipin by transferring a phosphatidyl group from a second CDP-diacylglycerol to PG. It requires a divalent metal cation cofactor.

Reactions among these elements:
1. Dihydroxyacetone phosphate + NADH => Glycerol 3-phosphate + NAD; enzyme: Glycerol-3-phosphate dehydrogenase [NAD(+)], cytoplasmic (Gpd1)
2. CDP-DG(18:1(9Z)/20:5(5Z,8Z,11Z,14Z,17Z)) + Glycerol 3-phosphate => PGP(18:1(9Z)/20:5(5Z,8Z,11Z,14Z,17Z)) + Cytidine monophosphate; enzyme: CDP-diacylglycerol--glycerol-3-phosphate 3-phosphatidyltransferase, mitochondrial
3. Oleoyl-CoA + Glycerol 3-phosphate => Coenzyme A + LysoPA(18:1(9Z)/0:0); enzyme: Glycerol-3-phosphate acyltransferase (Gpam), glycerol-3-phosphate acyltransferase
4. LysoPA(18:1(9Z)/0:0) + Eicosapentaenoyl-CoA => Coenzyme A + PA(18:1(9Z)/20:5(5Z,8Z,11Z,14Z,17Z)); enzyme: 1-Acyl-sn-glycerol-3-phosphate acyltransferase epsilon

Proteins:
Glycerol-3-phosphate dehydrogenase [NAD(+)], cytoplasmic (Gpd1, P13707); Glycerol-3-phosphate dehydrogenase [NAD(+)], cytoplasmic (Gpd1, Q5DTS5); 1-Acyl-sn-glycerol-3-phosphate acyltransferase epsilon (Agpat5, Q9D1E8); 1-acyl-sn-glycerol-3-phosphate acyltransferase epsilon (Agpat5, Q8CGN6); Phosphatidate cytidylyltransferase 2 (Cds2, Q99L43); Phosphatidate cytidylyltransferase 2 (Cds2, Q6NSU1); CDP-diacylglycerol--glycerol-3-phosphate 3-phosphatidyltransferase, mitochondrial (Pgs1, Q8BHF7); CDP-diacylglycerol--glycerol-3-phosphate 3-phosphatidyltransferase, mitochondrial (Pgs1, Q8R4R7); Phosphatidylglycerophosphatase and protein-tyrosine phosphatase 1 (Ptpmt1, Q66GT5); Phosphatidylglycerophosphatase and protein-tyrosine phosphatase 1 (Ptpmt1, Q9D622); Glycerol-3-phosphate acyltransferase; Cardiolipin synthase

Genes in the diagram:
Gpam, Crls1

Metabolites:
CDP-DG(18:1(9Z)/20:5(5Z,8Z,11Z,14Z,17Z)); CDP-DG(22:5(4Z,7Z,10Z,13Z,16Z)/18:0); Coenzyme A; Cytidine monophosphate; Cytidine triphosphate; Dihydroxyacetone phosphate; Eicosapentaenoyl-CoA; Glycerol 3-phosphate; Hydrogen Ion; LysoPA(18:1(9Z)/0:0); NAD; NADH; Oleoyl-CoA; PA(18:1(9Z)/20:5(5Z,8Z,11Z,14Z,17Z)); PG(16:0/16:0); PGP(18:1(9Z)/20:5(5Z,8Z,11Z,14Z,17Z)); Phosphate; Pyrophosphate; Water

References:
PMID 3027100, PMID 3755721, PMID 3015943, PMID 1721057, PMID 16682971, PMID 16141072